Symbiobacterium thermophilum IAM 14863 (ModelSEED/ProjectNotebooks): Histidine metabolism
Organism: Symbiobacterium thermophilum IAM 14863
14 reactions and 14 genes.
The model file names no subsystems; reactions are grouped by the subsystem or pathway that their identifiers have in BiGG, VMH, KEGG or MetaCyc, so a group may be only a fragment of its pathway.

1. 4,5-Dihydro-4-oxo-5-imidazolepropanoate hydro-lyase, EC 4.2.1.49
   4-Imidazolone-5-propanoate ⇌ Urocanate + H2O  (cytosol)
   Genes: peg_3064

2. 4-imidazolone-5-propanoate amidohydrolase, EC 3.5.2.7
   4-Imidazolone-5-propanoate + H2O → N-Formimino-L-glutamate  (cytosol)
   Genes: peg_3062

3. 5-Formiminotetrahydrofolate:L-glutamate N-formiminotransferase, EC 2.1.2.5
   5-Formiminotetrahydrofolate + L-Glutamate ⇌ Tetrahydrofolate + N-Formimino-L-glutamate  (cytosol)
   Genes: peg_3063

4. 1-(5-Phospho-D-ribosyl)-ATP:pyrophosphate phosphoribosyl-transferase, EC 2.4.2.17
   PRPP + ATP → Phosphoribosyl-ATP + PPi  (cytosol)
   Genes: peg_2713 and peg_2714

5. Phosphoribosyl-ATP pyrophosphohydrolase, EC 3.6.1.31
   Phosphoribosyl-ATP + H2O → PPi + Phosphoribosyl-AMP  (cytosol)
   Genes: peg_2707

6. 1-(5-phospho-D-ribosyl)-AMP 1,6-hydrolase, EC 3.5.4.19
   Phosphoribosyl-AMP + H2O ⇌ phosphoribosylformiminoaicar-phosphate  (cytosol)
   Genes: peg_2707

7. N-(5'-Phospho-D-ribosylformimino)-5-amino-1-, EC 5.3.1.16
   phosphoribosylformiminoaicar-phosphate ⇌ phosphoribulosylformimino-AICAR-phosphate  (cytosol)
   Genes: peg_2709

8. Imidazole-glycerol-3-phosphate synthase, EC 2.4.2.-, 4.1.3.-, 4.3.2.10
   phosphoribulosylformimino-AICAR-phosphate + L-Glutamine → D-erythro-imidazol-glycerol-phosphate + L-Glutamate + AICAR + H+  (cytosol)
   Genes: peg_2708 and peg_2710

9. 5-Amino-2-oxopentanoate:2-oxoglutarate aminotransferase, EC 2.6.1.9
   2-Oxoglutarate + L-histidinol-phosphate ⇌ L-Glutamate + imidazole acetol-phosphate  (cytosol)
   Genes: peg_2706

10. D-erythro-1-(Imidazol-4-yl)glycerol 3-phosphate hydro-lyase, EC 4.2.1.19
   D-erythro-imidazol-glycerol-phosphate → H2O + imidazole acetol-phosphate  (cytosol)
   Genes: peg_2711

11. L-Histidinol-phosphate phosphohydrolase, EC 3.1.3.15
   L-histidinol-phosphate + H2O → L-Histidinol + Phosphate + H+  (cytosol)
   Genes: peg_2464

12. L-Histidinol:NAD+ oxidoreductase, EC 1.1.1.23
   L-Histidinol + NAD ⇌ NADH + L-Histidinal + H+  (cytosol)
   Genes: peg_2712

13. L-Histidinal:NAD+ oxidoreductase, EC 1.1.1.23
   L-Histidinal + NAD + H2O ⇌ L-Histidine + NADH + 2 H+  (cytosol)
   Genes: peg_2712

14. L-Histidine ammonia-lyase, EC 4.3.1.3
   L-Histidine → NH3 + Urocanate  (cytosol)
   Genes: peg_3065

Genes: peg_3064, peg_2709, peg_3063, peg_3062, peg_2713, peg_2714, peg_2706, peg_2464, peg_2712, peg_3065, peg_2707, peg_2711, peg_2708, peg_2710